Organism: Bos taurus
Category: Metabolite Pathway / Metabolic
Propagated by homology from SMP0032965

Description:
A triglyceride (TG, triacylglycerol, TAG, or triacylglyceride) is an ester derived from glycerol and three fatty acids. Triglycerides are the main constituents of body fat in humans and other animals, as well as vegetable fat. They are also present in the blood to enable the bidirectional transference of adipose fat and blood glucose from the liver, and are a major component of human skin oils. (Wikipedia) De novo biosynthesis of triglycerides is also known as the phosphatidic acid pathway, and it is mainly associated with the liver and adipose tissue. All membrane-localized enzymes are coloured dark green in the image. First, dihydroxyacetone phosphate (or glycerone phosphate) from glycolysis is used by the cytosolic enzyme glycerol-3-phosphate dehydrogenase [NAD(+)] to synthesize sn-glycerol 3-phosphate. Second, the mitochondrial outer membrane enzyme glycerol-3-phosphate acyltransferase esterifies an acyl-group to the sn-1 position of sn-glycerol 3-phosphate to form 1-acyl-sn-glycerol 3-phosphate (lysophosphatidic acid or LPA). The next three steps are localized to the endoplasmic reticulum membrane. The enzyme 1-acyl-sn-glycerol-3-phosphate acyltransferase converts LPA into phosphatidic acid (1,2-diacyl-sn-glycerol 3-phosphate) by esterifying an acyl-group to the sn-2 position of the glycerol backbone. Next, magnesium-dependent phosphatidate phosphatase catalyzes the conversion of phosphatidic acid into diacylglycerol. Last, the enzyme diacylglycerol O-acyltransferase synthesizes triacylglycerol from diacylglycerol and a fatty acyl-CoA.

Reactions among these elements:
1. Dihydroxyacetone phosphate + NADH => Glycerol 3-phosphate + NAD; catalyst: Glycerol-3-phosphate dehydrogenase [NAD(+)], cytoplasmic (GPD1)
2. Stearoyl-CoA + Glycerol 3-phosphate => Coenzyme A + LysoPA(18:0/0:0); catalyst: Glycerol-3-phosphate acyltransferase (GNPAT), glycerol-3-phosphate acyltransferase
3. LysoPA(18:0/0:0) + Eicosadienoyl-CoA => Coenzyme A + PA(18:0/20:2(11Z,14Z)); catalyst: 1-Acyl-sn-glycerol-3-phosphate acyltransferase (AGPAT1)
4. PA(18:0/20:2(11Z,14Z)) + Water => DG(18:0/20:2(11Z,14Z)/0:0) + Phosphate; catalyst: Phosphatidate phosphatase
5. DG(18:0/20:2(11Z,14Z)/0:0) + Oleoyl-CoA => TG(18:0/20:2(11Z,14Z)/18:1(9Z)) + Coenzyme A; catalyst: Diacylglycerol O-acyltransferase

Proteins:
Glycerol-3-phosphate dehydrogenase [NAD(+)], cytoplasmic (GPD1, Q5EA88)

Metabolites:
Coenzyme A; DG(18:0/20:2(11Z,14Z)/0:0); Dihydroxyacetone phosphate; Eicosadienoyl-CoA; Glycerol 3-phosphate; Hydrogen Ion; LysoPA(18:0/0:0); NAD; NADH; Oleoyl-CoA; PA(18:0/20:2(11Z,14Z)); Phosphate; Stearoyl-CoA; TG(18:0/20:2(11Z,14Z)/18:1(9Z)); Water

References:
PMID 16305752, PMID 16276094, PMID 11860120, PMID 19393038, PMID 11827942, PMID 12077321

Pathway: De Novo Triacylglycerol Biosynthesis TG(18:0/20:2(11Z,14Z)/18:1(9Z)) (SMP0159370)